Histidine metabolism in [Eubacterium] sp. 38 16 & CAG:146 (metagenomic species pangenome msp_0337)
Subsystem of Gut microbiome atlas model msp_0337, a genome-scale metabolic model of [Eubacterium] sp. 38 16 & CAG:146 (metagenomic species pangenome msp_0337). It holds 11 reactions.
The model file names no subsystems; reactions are grouped by the subsystem or pathway that their identifiers have in BiGG, VMH, KEGG or MetaCyc, so a group may be only a fragment of its pathway.

- L-Histidine <=> NH3 + Urocanate in the cytosol. L-Histidine ammonia-lyase (EC 4.3.1.3), no gene assigned.
- H2O + 4-Imidazolone-5-propanoate => N-Formimino-L-glutamate in the cytosol. 4-imidazolone-5-propanoate amidohydrolase (EC 3.5.2.7), no gene assigned.
- L-Glutamate + 5-Formiminotetrahydrofolate <=> Tetrahydrofolate + N-Formimino-L-glutamate in the cytosol. 5-Formiminotetrahydrofolate:L-glutamate N-formiminotransferase (EC 2.1.2.5), no gene assigned.
- 4-Imidazolone-5-propanoate => H2O + Urocanate in the cytosol. 4,5-Dihydro-4-oxo-5-imidazolepropanoate hydro-lyase (EC 4.2.1.49), no gene assigned.
- H2O + L-histidinol-phosphate => Phosphate + H+ + L-Histidinol in the cytosol. L-Histidinol-phosphate phosphohydrolase (EC 3.1.3.15), no gene assigned.
- 2-Oxoglutarate + L-histidinol-phosphate <=> L-Glutamate + imidazole acetol-phosphate in the cytosol. 5-Amino-2-oxopentanoate:2-oxoglutarate aminotransferase (EC 2.6.1.9), no gene assigned.
- H2O + Phosphoribosyl-ATP => PPi + Phosphoribosyl-AMP in the cytosol. Phosphoribosyl-ATP pyrophosphohydrolase (EC 3.6.1.31), no gene assigned.
- H2O + Phosphoribosyl-AMP <=> phosphoribosylformiminoaicar-phosphate in the cytosol. 1-(5-phospho-D-ribosyl)-AMP 1,6-hydrolase (EC 3.5.4.19), no gene assigned.
- phosphoribosylformiminoaicar-phosphate <=> phosphoribulosylformimino-AICAR-phosphate in the cytosol. N-(5'-Phospho-D-ribosylformimino)-5-amino-1- (EC 5.3.1.16), no gene assigned.
- L-Glutamine + phosphoribulosylformimino-AICAR-phosphate => L-Glutamate + H+ + D-erythro-imidazol-glycerol-phosphate + AICAR in the cytosol. Imidazole-glycerol-3-phosphate synthase (EC 2.4.2.-, 4.1.3.-, 4.3.2.10), no gene assigned.
- D-erythro-imidazol-glycerol-phosphate => H2O + imidazole acetol-phosphate in the cytosol. D-erythro-1-(Imidazol-4-yl)glycerol 3-phosphate hydro-lyase (EC 4.2.1.19), no gene assigned.